Pathway: Arginine and proline metabolism - Shigella sp. PIB
KEGG pathway shig00330
Organism: Shigella sp. PIB (Prokaryotes > Bacteria > Enterobacteria > Shigella)
Derived from the reference map by orthology, which does not show that the pathway is active here.
Only part of this genome's gene assignments is listed here.
Class: Metabolism > Amino acid metabolism

[GABA biosynthesis, prokaryotes, putrescine => GABA (module M00136, complete in this genome)]
1. Putrescine => gamma-L-Glutamylputrescine. ATP + L-Glutamate + Putrescine <=> ADP + Orthophosphate + gamma-L-Glutamylputrescine (R07414, EC 6.3.1.11). Catalysed by gamma-glutamylputrescine synthase: puuA (LXH19_12170).
2. gamma-L-Glutamylputrescine => gamma-Glutamyl-gamma-aminobutyraldehyde. gamma-L-Glutamylputrescine + H2O + Oxygen <=> gamma-Glutamyl-gamma-aminobutyraldehyde + Ammonia + Hydrogen peroxide (R07415, EC 1.4.3.-). Catalysed by gamma-glutamylputrescine oxidase: puuB (LXH19_12150).
3. gamma-Glutamyl-gamma-aminobutyraldehyde => 4-(L-gamma-Glutamylamino)butanoate. gamma-Glutamyl-gamma-aminobutyraldehyde + NAD+ + H2O <=> 4-(L-gamma-Glutamylamino)butanoate + NADH + H+ (R07417, EC 1.2.1.99). Catalysed by 4-(gamma-glutamylamino)butanal dehydrogenase: puuC (LXH19_12155). Alternatively: gamma-Glutamyl-gamma-aminobutyraldehyde + NADP+ + H2O <=> 4-(L-gamma-Glutamylamino)butanoate + NADPH + H+ (R07418, EC 1.2.1.99). Catalysed by 4-(gamma-glutamylamino)butanal dehydrogenase: puuC.
4. 4-(L-gamma-Glutamylamino)butanoate => 4-Aminobutanoate. 4-(L-gamma-Glutamylamino)butanoate + H2O <=> 4-Aminobutanoate + L-Glutamate (R07419, EC 3.5.1.94). Catalysed by gamma-glutamyl-gamma-aminobutyrate hydrolase: puuD (LXH19_12165).

[Arginine succinyltransferase pathway, arginine => glutamate (module M00879, complete in this genome)]
1. L-Arginine => N2-Succinyl-L-arginine. Succinyl-CoA + L-Arginine <=> CoA + N2-Succinyl-L-arginine (R00832, EC 2.3.1.109). Catalysed by arginine N-succinyltransferase: astA (LXH19_10230).
2. N2-Succinyl-L-arginine => N2-Succinyl-L-ornithine. N2-Succinyl-L-arginine + 2 H2O <=> N2-Succinyl-L-ornithine + CO2 + 2 Ammonia (R04189, EC 3.5.3.23). Catalysed by succinylarginine dihydrolase: astB (LXH19_10240).
3. N2-Succinyl-L-ornithine => N-Succinyl-L-glutamate 5-semialdehyde. N2-Succinyl-L-ornithine + 2-Oxoglutarate <=> N-Succinyl-L-glutamate 5-semialdehyde + L-Glutamate (R04217, EC 2.6.1.81). Catalysed by succinylornithine aminotransferase: astC (LXH19_10225).
4. N-Succinyl-L-glutamate 5-semialdehyde => N-Succinyl-L-glutamate. N-Succinyl-L-glutamate 5-semialdehyde + NAD+ + H2O <=> N-Succinyl-L-glutamate + NADH + H+ (R05049, EC 1.2.1.71). Catalysed by succinylglutamic semialdehyde dehydrogenase: astD (LXH19_10235).
5. N-Succinyl-L-glutamate => L-Glutamate. N-Succinyl-L-glutamate + H2O <=> L-Glutamate + Succinate (R00411, EC 3.5.1.96). Catalysed by succinylglutamate desuccinylase: astE (LXH19_10245).

[Polyamine biosynthesis, arginine => agmatine => putrescine => spermidine (module M00133, complete in this genome)]
1. L-Arginine => Agmatine. L-Arginine <=> Agmatine + CO2 (R00566, EC 4.1.1.19). Catalysed by arginine decarboxylase: adiA (LXH19_20255); arginine decarboxylase: speA (LXH19_04140).
2. Agmatine => Putrescine. Agmatine + H2O <=> Putrescine + Urea (R01157, EC 3.5.3.11). Catalysed by agmatinase: speB (LXH19_04150).
3. New starting compound: S-Adenosyl-L-methionine => S-Adenosylmethioninamine. S-Adenosyl-L-methionine + H+ <=> S-Adenosylmethioninamine + CO2 (R00178, EC 4.1.1.50). Catalysed by S-adenosylmethionine decarboxylase: speD (LXH19_18180).
4. S-Adenosylmethioninamine + Putrescine => Spermidine. S-Adenosylmethioninamine + Putrescine <=> 5'-Methylthioadenosine + Spermidine (R01920, EC 2.5.1.16). Catalysed by spermidine synthase: speE (LXH19_18175).

[Proline biosynthesis, glutamate => proline (module M00015, complete in this genome)]
1. L-Glutamate => L-Glutamyl 5-phosphate. ATP + L-Glutamate <=> ADP + L-Glutamyl 5-phosphate (R00239, EC 2.7.2.11). Catalysed by glutamate 5-kinase: proB (LXH19_17450).
2. L-Glutamyl 5-phosphate => L-Glutamate 5-semialdehyde. L-Glutamate 5-semialdehyde + Orthophosphate + NADP+ <=> L-Glutamyl 5-phosphate + NADPH + H+ (R03313, EC 1.2.1.41). Catalysed by glutamate-5-semialdehyde dehydrogenase: proA (LXH19_17445).
3. L-Glutamate 5-semialdehyde <=> (S)-1-Pyrroline-5-carboxylate. L-Glutamate 5-semialdehyde <=> (S)-1-Pyrroline-5-carboxylate + H2O (R03314). Non-enzymatic.
4. (S)-1-Pyrroline-5-carboxylate <=> L-Proline. L-Proline + NADP+ <=> (S)-1-Pyrroline-5-carboxylate + NADPH + H+ (R01251, EC 1.5.1.2). Catalysed by pyrroline-5-carboxylate reductase: proC (LXH19_16805).

[Proline degradation, proline => glutamate (module M00970, complete in this genome)]
1. L-Proline => (S)-1-Pyrroline-5-carboxylate. L-Proline + Quinone <=> (S)-1-Pyrroline-5-carboxylate + Hydroquinone (R01253, EC 1.5.5.2). Catalysed by RHH-type transcriptional regulator, proline utilization regulon repressor / proline dehydrogenase / delta 1-pyrroline-5-carboxylate dehydrogenase: putA (LXH19_13565).
2. (S)-1-Pyrroline-5-carboxylate <=> L-Glutamate 5-semialdehyde. L-Glutamate 5-semialdehyde <=> (S)-1-Pyrroline-5-carboxylate + H2O (R03314). Non-enzymatic.
3. L-Glutamate 5-semialdehyde => L-Glutamate. L-Glutamate 5-semialdehyde + NADP+ + H2O <=> L-Glutamate + NADPH + H+ (R13148, EC 1.2.1.88). Catalysed by RHH-type transcriptional regulator, proline utilization regulon repressor / proline dehydrogenase / delta 1-pyrroline-5-carboxylate dehydrogenase: putA.

[Further reactions]
* (S)-1-Pyrroline-5-carboxylate <=> L-Proline. L-Proline + NAD+ <=> (S)-1-Pyrroline-5-carboxylate + NADH + H+ (R01248, EC 1.5.1.2). Catalysed by pyrroline-5-carboxylate reductase: proC.
* L-Ornithine => Putrescine. L-Ornithine <=> Putrescine + CO2 (R00670, EC 4.1.1.17). Catalysed by ornithine decarboxylase: speC (LXH19_04000).
* 4-Aminobutyraldehyde => 4-Aminobutanoate. 4-Aminobutyraldehyde + NAD+ + H2O <=> 4-Aminobutanoate + NADH + H+ (R02549, EC 1.2.1.19). Catalysed by aminobutyraldehyde dehydrogenase: patD (LXH19_11660).
* Putrescine => N-Acetylputrescine. Acetyl-CoA + Putrescine <=> CoA + N-Acetylputrescine (R01154, EC 2.3.1.57). Catalysed by diamine N-acetyltransferase: speG (LXH19_11070).
* Putrescine => 4-Aminobutyraldehyde. Putrescine + 2-Oxoglutarate <=> 4-Aminobutyraldehyde + L-Glutamate (R01155, EC 2.6.1.82). Catalysed by putrescine aminotransferase: ygjG (LXH19_03325).
* Creatinine => N-Methylhydantoin. Creatinine + H2O <=> N-Methylhydantoin + Ammonia (R02922, EC 3.5.4.21). Catalysed by cytosine/creatinine deaminase: codA (LXH19_17020).
* L-Glutamate 5-semialdehyde => L-Glutamate. L-Glutamate 5-semialdehyde + NAD+ + H2O <=> L-Glutamate + NADH + H+ (R00245, EC 1.2.1.88). Catalysed by RHH-type transcriptional regulator, proline utilization regulon repressor / proline dehydrogenase / delta 1-pyrroline-5-carboxylate dehydrogenase: putA.
* (S)-1-Pyrroline-5-carboxylate => L-Glutamate. (S)-1-Pyrroline-5-carboxylate + NAD+ + 2 H2O <=> L-Glutamate + NADH + H+ (R00707, EC 1.2.1.88). Catalysed by RHH-type transcriptional regulator, proline utilization regulon repressor / proline dehydrogenase / delta 1-pyrroline-5-carboxylate dehydrogenase: putA.
* L-1-Pyrroline-3-hydroxy-5-carboxylate => Hydroxyproline. Hydroxyproline + NAD+ <=> L-1-Pyrroline-3-hydroxy-5-carboxylate + NADH + H+ (R03291, EC 1.5.1.2). Catalysed by pyrroline-5-carboxylate reductase: proC.
* L-1-Pyrroline-3-hydroxy-5-carboxylate => Hydroxyproline. Hydroxyproline + NADP+ <=> L-1-Pyrroline-3-hydroxy-5-carboxylate + NADPH + H+ (R03293, EC 1.5.1.2). Catalysed by pyrroline-5-carboxylate reductase: proC.
* L-4-Hydroxyglutamate semialdehyde => L-erythro-4-Hydroxyglutamate. L-erythro-4-Hydroxyglutamate + NADH + H+ <=> L-4-Hydroxyglutamate semialdehyde + NAD+ + H2O (R05051, EC 1.2.1.88). Catalysed by RHH-type transcriptional regulator, proline utilization regulon repressor / proline dehydrogenase / delta 1-pyrroline-5-carboxylate dehydrogenase: putA.
* L-erythro-4-Hydroxyglutamate => (4R)-4-Hydroxy-2-oxoglutarate. L-erythro-4-Hydroxyglutamate + 2-Oxoglutarate <=> (4R)-4-Hydroxy-2-oxoglutarate + L-Glutamate (R05052, EC 2.6.1.1). Catalysed by aspartate aminotransferase: aspC (LXH19_13975).
* L-1-Pyrroline-3-hydroxy-5-carboxylate => L-erythro-4-Hydroxyglutamate. L-1-Pyrroline-3-hydroxy-5-carboxylate + NAD+ + 2 H2O <=> L-erythro-4-Hydroxyglutamate + NADH + H+ (R04444, EC 1.2.1.88). Catalysed by RHH-type transcriptional regulator, proline utilization regulon repressor / proline dehydrogenase / delta 1-pyrroline-5-carboxylate dehydrogenase: putA.
* L-1-Pyrroline-3-hydroxy-5-carboxylate => L-erythro-4-Hydroxyglutamate. L-1-Pyrroline-3-hydroxy-5-carboxylate + NADP+ + 2 H2O <=> L-erythro-4-Hydroxyglutamate + NADPH + H+ (R04445, EC 1.2.1.88). Catalysed by RHH-type transcriptional regulator, proline utilization regulon repressor / proline dehydrogenase / delta 1-pyrroline-5-carboxylate dehydrogenase: putA.

[Modules complete in this genome]
* Polyamine biosynthesis, arginine => agmatine => putrescine => spermidine (M00133)
* GABA biosynthesis, prokaryotes, putrescine => GABA (M00136)
* Proline biosynthesis, glutamate => proline (M00015)
* Arginine succinyltransferase pathway, arginine => glutamate (M00879)
* Proline degradation, proline => glutamate (M00970)
